One subsystem of Path2Models BMID000000142432, a genome-scale metabolic model of Mycobacterium intracellulare (strain ATCC 13950 / DSM 43223 / JCM 6384 / NCTC 13025 / 3600): 22 reactions and 61 genes.
The model assigns no subsystems; reactions are grouped by the KEGG pathway of their KEGG reaction, so a group may be only a fragment of its pathway. Arrows are two-way because the pipeline did not curate directions.

1. Acetyl-CoA:acetyl-CoA C-acetyltransferase, EC 2.3.1.16, 2.3.1.9
   CoA + acetoacetyl-CoA(4-) <-> 2 acetyl-CoA(4-)  (intracellular)
   Genes: fadA6 [OCU_05170] or OCU_RS27595 [OCU_05290] or OCU_RS27700 [OCU_05500] or OCU_RS28575 [OCU_07250] or OCU_RS29205 [OCU_08530] or OCU_RS29495 [OCU_09120] or OCU_RS29670 [OCU_09470] or OCU_RS30425 [OCU_11020] or OCU_RS31565 [OCU_13430] or OCU_RS31760 [OCU_13840] or OCU_RS31900 [OCU_14120] or OCU_RS32945 [OCU_16270] or OCU_RS33085 [OCU_16550] or OCU_RS35270 [OCU_21080] or OCU_RS37965 [OCU_26670] or OCU_RS43315 [OCU_37750] or OCU_RS48375 [OCU_48210]

2. 3-Oxopropanoate:NAD+ oxidoreductase (decarboxylating, CoA-acetylating), EC 1.2.1.-, 1.2.1.18, 1.2.1.27
   CoA + 3-oxopropanoate + NAD(+) <-> NADH(2-) + CO(2) + acetyl-CoA(4-)  (intracellular)
   Genes: OCU_RS31595 [OCU_13490] or OCU_RS45800 [OCU_42840]

3. 3-Oxopropanoate:NADP+ oxidoreductase (decarboxylating, CoA-acetylating), EC 1.2.1.-, 1.2.1.18
   CO(2) + acetyl-CoA(4-) + NADPH <-> CoA + 3-oxopropanoate + NADP(+)  (intracellular)
   Genes: OCU_RS31595 [OCU_13490] or OCU_RS45800 [OCU_42840]

4. beta-alanine:2-oxoglutarate aminotransferase, EC 2.6.1.19, 2.6.1.55
   3-oxopropanoate + L-glutamate <-> beta-alanine zwitterion + 2-oxoglutarate  (intracellular)
   Genes: gabT [OCU_32960]

5. L-Alanine:3-oxopropanoate aminotransferase, EC 2.6.1.18
   3-oxopropanoate + L-alanine zwitterion <-> beta-alanine zwitterion + pyruvate  (intracellular)
   Genes: gabT [OCU_32960]

6. (2S,3R)-3-hydroxybutane-1,2,3-tricarboxylate pyruvate-lyase (succinate-forming), EC 4.1.3.30
   pyruvate + succinate(2-) <-> (2S,3R)-3-hydroxybutane-1,2,3-tricarboxylate  (intracellular)
   Genes: prpB [OCU_03050]

7. 3-oxopropanoate:NADP+ oxidoreductase (CoA-malonylating), EC 1.2.1.-, 1.2.1.18, 1.2.1.75
   H(+) + malonyl-CoA(5-) + NADPH <-> CoA + 3-oxopropanoate + NADP(+)  (intracellular)
   Genes: OCU_RS31595 [OCU_13490] or OCU_RS45800 [OCU_42840]

8. Acetyl-CoA:carbon-dioxide ligase (ADP-forming), EC 6.4.1.2
   H(+) + malonyl-CoA(5-) + ADP + phosphate <-> acetyl-CoA(4-) + ATP + bicarbonate  (intracellular)
   Genes: OCU_RS29440 [OCU_09010] or OCU_RS33605 [OCU_17590] or OCU_RS44960 [OCU_41130]

9. Propanoyl-CoA:carbon-dioxide ligase (ADP-forming), EC 6.4.1.3
   H(+) + (S)-methylmalonyl-CoA(5-) + ADP + phosphate <-> ATP + bicarbonate + propionyl-CoA(4-)  (intracellular)
   Genes: OCU_RS29735 [OCU_09600] or OCU_RS44935 [OCU_41080]

10. (S)-Methylmalonate semialdehyde:NAD+ oxidoreductase (CoA-propanoylating), EC 1.2.1.27
   CoA + NAD(+) + (S)-methylmalonate semialdehyde <-> NADH(2-) + CO(2) + propionyl-CoA(4-)  (intracellular)
   Genes: OCU_RS31595 [OCU_13490] or OCU_RS45800 [OCU_42840]

11. Acetoacetate carboxy-lyase (acetone-forming), EC 4.1.1.4
   H(+) + acetoacetate <-> CO(2) + acetone  (intracellular)
   Genes: OCU_RS41370 [OCU_33790]

12. 3-Oxopropanoate:NAD+ oxidoreductase (decarboxylating, CoA-acetylating), EC 1.2.1.18
   H(+) + NADH(2-) + (R)-methylmalonyl-CoA(5-) <-> CoA + NAD(+) + (S)-methylmalonate semialdehyde  (intracellular)
   Genes: OCU_RS31595 [OCU_13490] or OCU_RS45800 [OCU_42840]

13. propanoyl-CoA:phosphate propanoyltransferase, EC 2.3.1.8, 2.3.1.n10
   CoA + propanoyl phosphate <-> propionyl-CoA(4-) + phosphate  (intracellular)
   Genes: pta [OCU_46420]

14. Propionyladenylate:CoA propionyltransferase, EC 6.2.1.1, 6.2.1.17
   H(+) + AMP + propionyl-CoA(4-) <-> CoA + propanoyl-AMP(1-)  (intracellular)
   Genes: acs [OCU_04130]

15. ATP:propanoate adenylyltransferase, EC 2.8.3.1, 6.2.1.1, 6.2.1.17
   H(+) + ATP + propionate <-> diphosphate(3-) + propanoyl-AMP(1-)  (intracellular)
   Genes: acs [OCU_04130]

16. 3-Hydroxypropionyl-CoA hydro-lyase, EC 4.2.1.116, 4.2.1.17
   H2O + acryloyl-CoA(4-) <-> 3-hydroxypropanoyl-CoA(4-)  (intracellular)
   Genes: OCU_RS26265 [OCU_02570] or echA20 [OCU_05230] or OCU_RS27735 [OCU_05570] or OCU_RS27850 [OCU_05820] or OCU_RS29210 [OCU_08540] or OCU_RS29445 [OCU_09020] or OCU_RS29725 [OCU_09580] or OCU_RS30405 [OCU_10980] or OCU_RS30410 [OCU_10990] or OCU_RS30840 [OCU_11890] or OCU_RS31765 [OCU_13850] or OCU_RS33640 [OCU_17660] or OCU_RS34575 [OCU_19620] or OCU_RS40250 [OCU_31480] or OCU_RS41510 [OCU_34070] or OCU_RS42075 [OCU_35220] or OCU_RS43145 [OCU_37380] or OCU_RS46195 [OCU_43650] or OCU_RS46205 [OCU_43670] or OCU_RS46390 [OCU_44020] or OCU_RS47150 [OCU_45610] or OCU_RS48590 [OCU_48680]

17. 2-Hydroxybutane-1,2,3-tricarboxylate hydro-lyase, EC 4.2.1.79
   (2R,3S)-2-methylcitrate <-> (Z)-but-2-ene-1,2,3-tricarboxylate + H2O  (intracellular)
   Genes: prpD [OCU_03060] or OCU_RS49525 [OCU_50610]

18. ATP:propanoate phosphotransferase, EC 2.7.2.1, 2.7.2.15
   ATP + propionate <-> propanoyl phosphate + ADP  (intracellular)
   Genes: OCU_RS47540 [OCU_46410]

19. Succinate:CoA ligase (ADP-forming), EC 6.2.1.4, 6.2.1.5
   ADP + phosphate + succinyl-CoA(5-) <-> CoA + succinate(2-) + ATP  (intracellular)
   Genes: sucC [OCU_09450] or sucD [OCU_09460]

20. Succinate:CoA ligase (GDP-forming), EC 6.2.1.4
   H(+) + CoA + succinate(2-) + GTP <-> GDP(2-) + phosphate + succinyl-CoA(5-)  (intracellular)
   Genes: sucC [OCU_09450] or sucD [OCU_09460]

21. (R)-Methylmalonyl-CoA CoA-carbonylmutase, EC 5.4.99.2
   succinyl-CoA(5-) <-> (R)-methylmalonyl-CoA(5-)  (intracellular)
   Genes: OCU_RS28500 [OCU_07080] or OCU_RS28505 [OCU_07090] or scpA [OCU_31170] or mutA [OCU_31180]

22. Methylmalonyl-CoA epimerase, EC 5.1.99.1
   (R)-methylmalonyl-CoA(5-) <-> (S)-methylmalonyl-CoA(5-)  (intracellular)
   Genes: mce [OCU_16260]

Subsystem: Propanoate metabolism